One subsystem of AGORA2 Acinetobacter haemolyticus TG19599, a genome-scale metabolic model of Acinetobacter haemolyticus TG19599, version 2.01: 4 reactions and 1 gene.

- CMP-N-acetyl-beta-neuraminate(2-) + ganglioside GM1 <=> CMP + GD1b + H+ in the cytosol. GD1b synthase, encoded by B793_RS0112785.
- N-Acetyl-D-galactosaminyl-1,4-beta-N-acetylneuraminyl-2,3-alpha-D- galactosyl-1,4-beta-D-glucosylceramide + CMP-N-acetyl-beta-neuraminate(2-) <=> CMP + GD2 + H+ in the cytosol. GD2 synthase, encoded by B793_RS0112785.
- CMP-N-acetyl-beta-neuraminate(2-) + GT1a <=> CMP + GQ1 + H+ in the cytosol. GQ1 synthase, encoded by B793_RS0112785.
- CMP-N-acetyl-beta-neuraminate(2-) + N-acetylneuraminosyl-D-galactosyl-N-acetyl-D-galactosaminyl-(N-acetylneuraminosyl)-D-galactosyl-D-glucosylceramide dianion <=> CMP + GT1b + H+ in the cytosol. GT1b synthase, encoded by B793_RS0112785.

Subsystem: O-glycan degradation